iUMN146_1321 (pascalaldo/bigg_models_data): Tyrosine, Tryptophan, and Phenylalanine Metabolism
Organism: an organism or community that the file does not name
23 reactions and 24 genes.

- H2O + D-Erythrose 4-phosphate + Phosphoenolpyruvate -> Phosphate + 2-Dehydro-3-deoxy-D-arabino-heptonate 7-phosphate in the cytosol. 3-deoxy-D-arabino-heptulosonate 7-phosphate synthetase (EC 2.5.1.54), encoded by UM146_03705 or UM146_13885 or UM146_08630.
- 2-Dehydro-3-deoxy-D-arabino-heptonate 7-phosphate -> 3-Dehydroquinate + Phosphate in the cytosol. 3-dehydroquinate synthase (EC 4.2.3.4), encoded by UM146_17000.
- 3-Dehydroquinate -> H2O + 3-Dehydroshikimate in the cytosol. 3-dehydroquinate dehydratase, irreversible (EC 4.2.1.10), encoded by UM146_08685.
- 3-Dehydroshikimate + H+ + NADPH <-> NADP+ + Shikimate in the cytosol. shikimate dehydrogenase (EC 1.1.1.25, 1.1.1.282), encoded by UM146_08690 or UM146_16315.
- Shikimate + ATP -> Shikimate 5-phosphate + H+ + ADP in the cytosol. shikimate kinase (EC 2.7.1.71), encoded by UM146_17005 or UM146_15425.
- Shikimate 5-phosphate + Phosphoenolpyruvate <-> Phosphate + 5-O-(1-Carboxyvinyl)-3-phosphoshikimate in the cytosol. 3-phosphoshikimate 1-carboxyvinyltransferase (EC 2.5.1.19), encoded by UM146_13010.
- 5-O-(1-Carboxyvinyl)-3-phosphoshikimate -> Phosphate + chorismate in the cytosol. chorismate synthase (EC 4.2.3.5), encoded by UM146_05165.
- chorismate + L-Glutamine -> Pyruvate + Anthranilate + H+ + L-Glutamate in the cytosol. anthranilate synthase (EC 4.1.3.27), encoded by UM146_10465 and UM146_10460.
- Acetyl-CoA + Anthranilate -> N-Acetylanthranilate + CoA in the cytosol. acetyl-CoA:anthranilate acetyltransferase, encoded by UM146_09710.
- 5-Phospho-alpha-D-ribose 1-diphosphate + Anthranilate -> Diphosphate + N-(5-Phospho-D-ribosyl)anthranilate in the cytosol. anthranilate phosphoribosyltransferase (EC 2.4.2.18), encoded by UM146_10465.
- N-(5-Phospho-D-ribosyl)anthranilate -> 1-(2-Carboxyphenylamino)-1-deoxy-D-ribulose 5-phosphate in the cytosol. phosphoribosylanthranilate isomerase (irreversible) (EC 5.3.1.24), encoded by UM146_10470.
- 1-(2-Carboxyphenylamino)-1-deoxy-D-ribulose 5-phosphate + H+ -> H2O + CO2 + C'-(3-Indolyl)-glycerol 3-phosphate in the cytosol. indole-3-glycerol-phosphate synthase (EC 4.1.1.48), encoded by UM146_10470.
- L-Serine + C'-(3-Indolyl)-glycerol 3-phosphate -> L-Tryptophan + Glyceraldehyde 3-phosphate + H2O in the cytosol. tryptophan synthase (indoleglycerol phosphate) (EC 4.2.1.20), encoded by UM146_10480 and UM146_10475.
- L-Tryptophan + H2O <-> Indole + Ammonium + Pyruvate in the cytosol. Tryptophanase (L-tryptophan) (EC 4.1.99.1), encoded by UM146_18730.
- Indole + L-Serine -> H2O + L-Tryptophan in the cytosol. tryptophan synthase (indole) (EC 4.2.1.122, 4.2.1.20), encoded by UM146_10480 and UM146_10475.
- C'-(3-Indolyl)-glycerol 3-phosphate -> Indole + Glyceraldehyde 3-phosphate in the cytosol. tryptophan synthase (indoleglycerol phosphate) (EC 4.1.2.8, 4.2.1.20), encoded by UM146_10480 and UM146_10475.
- 2-Oxoglutarate + L-Phenylalanine <-> Phenylpyruvate + L-Glutamate in the cytosol. phenylalanine transaminase (EC 2.6.1.1, 2.6.1.5, 2.6.1.57), encoded by UM146_20410 or UM146_12910 or UM146_18995.
- L-Tyrosine + 2-Oxoglutarate <-> L-Glutamate + 3-(4-Hydroxyphenyl)pyruvate in the cytosol. tyrosine transaminase (EC 2.6.1.1, 2.6.1.5, 2.6.1.57), encoded by UM146_20410 or UM146_12910.
- chorismate -> Prephenate in the cytosol. chorismate mutase (EC 5.4.99.5), encoded by UM146_03715 or UM146_03710.
- NAD+ + Prephenate -> CO2 + NADH + 3-(4-Hydroxyphenyl)pyruvate in the cytosol. prephenate dehydrogenase (EC 1.3.1.12), encoded by UM146_03710.
- Prephenate + H+ -> Phenylpyruvate + CO2 + H2O in the cytosol. prephenate dehydratase (EC 4.2.1.51, 4.2.1.91), encoded by UM146_03715.
- NAD+ + Quinate <-> NADH + 2 H+ + 3-Dehydroquinate in the cytosol. Quinate dehydrogenase (EC 1.1.1.24, 1.1.1.282), encoded by UM146_08690.
- Phosphotyrosine + H2O -> Phosphate + L-Tyrosine in the periplasm. phospho-L-tyrosine phosphatase (periplasmic), encoded by UM146_20460.